Carnitine shuttle (mitochondrial) in Homo sapiens
Subsystem of blankName (saracardoso/Metabolic_Models), a genome-scale metabolic model of Homo sapiens. It holds 112 reactions and 8 genes.

- CoA + O-butanoylcarnitine <-> butyryl-CoA + L-carnitine in the mitochondria. MAR00161 (EC 2.3.1.7), encoded by CRAT or CPT2. PMID 12133002, 4475632, 5810070.
- L-carnitine [mitochondria] + L-octanoylcarnitine [cytosol] -> L-carnitine [cytosol] + L-octanoylcarnitine [mitochondria]. MAR00162, encoded by SLC25A20. PMID 14598172, 18406340, 6361812, 8132483, 1735445, 1988962, 2351134, 2355017, 7892212. Closed in the default model.
- L-carnitine [cytosol] + O-butanoylcarnitine [mitochondria] -> L-carnitine [mitochondria] + O-butanoylcarnitine [cytosol]. MAR00160, encoded by SLC25A20. PMID 14598172, 18406340, 6361812, 8132483, 1735445, 1988962, 2351134, 2355017, 7892212. Closed in the default model.
- L-carnitine [mitochondria] + O-acetylcarnitine [cytosol] -> L-carnitine [cytosol] + O-acetylcarnitine [mitochondria]. MAR02592, encoded by SLC25A20 or SLC25A29. PMID 14598172, 18406340, 6361812, 8132483, 1735445, 1988962, 2351134, 2355017, 7892212. MetaNetX MNXR96898. Closed in the default model.
- L-carnitine [cytosol] + O-propanoylcarnitine [mitochondria] -> L-carnitine [mitochondria] + O-propanoylcarnitine [cytosol]. MAR02596, encoded by SLC25A20 or SLC25A29. PMID 14598172, 18406340, 6361812, 8132483, 1735445, 1988962, 2351134, 2355017, 7892212. Closed in the default model.
- CoA + O-acetylcarnitine <-> acetyl-CoA + L-carnitine in the mitochondria. MAR02593 (EC 2.3.1.7), encoded by CRAT or CPT2. PMID 14598172, 2351134, 6361812, 8132483. KEGG R02396; MetaNetX MNXR96926.
- CoA + O-propanoylcarnitine <-> L-carnitine + propanoyl-CoA in the mitochondria. MAR02598 (EC 2.3.1.7), encoded by CRAT or CPT2. PMID 12133002, 4475632, 5810070. MetaNetX MNXR96409.
- L-carnitine [mitochondria] + malonyl-carnitin [cytosol] -> L-carnitine [cytosol] + malonyl-carnitin [mitochondria]. MAR02600, encoded by SLC22A9 or SLC22A1 or SLC25A20 or SLC25A29 or SLC22A4. PMID 14598172, 18406340, 6361812, 8132483, 1735445, 1988962, 2351134, 2355017, 7892212.
- dodecanoylcarnitine [mitochondria] + L-carnitine [cytosol] <-> dodecanoylcarnitine [cytosol] + L-carnitine [mitochondria]. MAR02603, encoded by SLC22A9 or SLC22A1 or SLC25A20 or SLC25A29 or SLC22A4.
- CoA + malonyl-carnitin <-> L-carnitine + malonyl-CoA in the mitochondria. MAR02601 (EC 2.3.1.7), encoded by CRAT or CPT2. PMID 1735445, 1988962, 2355017, 6361812, 7892212. KEGG R01923; MetaNetX MNXR105343, MNXR107232.
- CoA + dodecanoylcarnitine <-> lauroyl-CoA + L-carnitine in the mitochondria. MAR02604 (EC 2.3.1.7), encoded by CRAT or CPT2.
- L-carnitine [cytosol] + tridecanoylcarnitine [mitochondria] <-> L-carnitine [mitochondria] + tridecanoylcarnitine [cytosol]. MAR02606, encoded by SLC22A9 or SLC22A1 or SLC25A20 or SLC25A29 or SLC22A4.
- CoA + tridecanoylcarnitine <-> L-carnitine + tridecanoyl-CoA in the mitochondria. MAR02607 (EC 2.3.1.7), encoded by CRAT or CPT2.
- L-carnitine [cytosol] + tetradecanoylcarnitine [mitochondria] <-> L-carnitine [mitochondria] + tetradecanoylcarnitine [cytosol]. MAR02609, encoded by SLC22A9 or SLC22A1 or SLC25A20 or SLC25A29 or SLC22A4.
- CoA + tetradecanoylcarnitine <-> L-carnitine + myristoyl-CoA in the mitochondria. MAR02610 (EC 2.3.1.7), encoded by CRAT or CPT2.
- L-carnitine [cytosol] + tetradecenoylcarnitine(5) [mitochondria] <-> L-carnitine [mitochondria] + tetradecenoylcarnitine(5) [cytosol]. MAR02612, encoded by SLC22A9 or SLC22A1 or SLC25A20 or SLC25A29 or SLC22A4.
- (9E)-tetradecenoyl-CoA + L-carnitine <-> CoA + tetradecenoylcarnitine(5) in the mitochondria. MAR02613 (EC 2.3.1.7), encoded by CRAT or CPT2.
- L-carnitine [cytosol] + tetradecenoylcarnitine(7) [mitochondria] <-> L-carnitine [mitochondria] + tetradecenoylcarnitine(7) [cytosol]. MAR02616, encoded by SLC22A9 or SLC22A1 or SLC25A20 or SLC25A29 or SLC22A4.
- (7Z)-tetradecenoyl-CoA + L-carnitine <-> CoA + tetradecenoylcarnitine(7) in the mitochondria. MAR02618 (EC 2.3.1.7), encoded by CRAT or CPT2.
- L-carnitine [cytosol] + tetradecenoylcarnitine(9) [mitochondria] <-> L-carnitine [mitochondria] + tetradecenoylcarnitine(9) [cytosol]. MAR02621, encoded by SLC22A9 or SLC22A1 or SLC25A20 or SLC25A29 or SLC22A4.
- 5-tetradecenoyl-CoA + L-carnitine <-> CoA + tetradecenoylcarnitine(9) in the mitochondria. MAR02622 (EC 2.3.1.7), encoded by CRAT or CPT2.
- CoA + pentadecanoylcarnitine <-> L-carnitine + pentadecanoyl-CoA in the mitochondria. MAR02625 (EC 2.3.1.7), encoded by CRAT or CPT2.
- CoA + L-palmitoylcarnitine <-> L-carnitine + palmitoyl-CoA in the mitochondria. MAR02630 (EC 2.3.1.7), encoded by CRAT or CPT2. PMID 1735445, 1988962, 2355017, 6361812, 7892212, 7711730. KEGG R01923; MetaNetX MNXR107232, MNXR96384.
- 7-hexadecenoyl-CoA + L-carnitine <-> CoA + hexadecenoylcarnitine(9) in the mitochondria. MAR02635 (EC 2.3.1.7), encoded by CRAT or CPT2.
- hexadecenoylcarnitine(9) [mitochondria] + L-carnitine [cytosol] -> hexadecenoylcarnitine(9) [cytosol] + L-carnitine [mitochondria]. MAR02634, encoded by SLC22A9 or SLC22A1 or SLC25A20 or SLC25A29 or SLC22A4. Closed in the default model.
- CoA + palmitoleoyl-carnitine <-> L-carnitine + palmitoleoyl-CoA in the mitochondria. MAR02640 (EC 2.3.1.7), encoded by CRAT or CPT2. PMID 1735445, 1988962, 2355017, 6361812, 7892212. KEGG R01923; MetaNetX MNXR107232.
- heptadecanoylcarnitine [mitochondria] + L-carnitine [cytosol] <-> heptadecanoylcarnitine [cytosol] + L-carnitine [mitochondria]. MAR02644, encoded by SLC22A9 or SLC22A1 or SLC25A20 or SLC25A29 or SLC22A4.
- CoA + heptadecanoylcarnitine <-> heptadecanoyl-CoA + L-carnitine in the mitochondria. MAR02646 (EC 2.3.1.7), encoded by CRAT or CPT2.
- heptadecenoylcarnitine(7) [mitochondria] + L-carnitine [cytosol] <-> heptadecenoylcarnitine(7) [cytosol] + L-carnitine [mitochondria]. MAR02649, encoded by SLC22A9 or SLC22A1 or SLC25A20 or SLC25A29 or SLC22A4.
- (10Z)-heptadecenoyl-CoA + L-carnitine <-> CoA + heptadecenoylcarnitine(7) in the mitochondria. MAR02650 (EC 2.3.1.7), encoded by CRAT or CPT2.
- heptadecenoylcarnitine(8) [mitochondria] + L-carnitine [cytosol] <-> heptadecenoylcarnitine(8) [cytosol] + L-carnitine [mitochondria]. MAR02652, encoded by SLC22A9 or SLC22A1 or SLC25A20 or SLC25A29 or SLC22A4.
- 9-heptadecenoyl-CoA + L-carnitine <-> CoA + heptadecenoylcarnitine(8) in the mitochondria. MAR02653 (EC 2.3.1.7), encoded by CRAT or CPT2.
- L-carnitine [cytosol] + stearoylcarnitine [mitochondria] <-> L-carnitine [mitochondria] + stearoylcarnitine [cytosol]. MAR02655, encoded by SLC22A9 or SLC22A1 or SLC25A20 or SLC25A29 or SLC22A4.
- CoA + stearoylcarnitine <-> L-carnitine + stearoyl-CoA in the mitochondria. MAR02656 (EC 2.3.1.7), encoded by CRAT or CPT2.
- L-carnitine [cytosol] + octadecenoylcarnitine(5) [mitochondria] <-> L-carnitine [mitochondria] + octadecenoylcarnitine(5) [cytosol]. MAR02658, encoded by SLC22A9 or SLC22A1 or SLC25A20 or SLC25A29 or SLC22A4.
- (13Z)-octadecenoyl-CoA + L-carnitine <-> CoA + octadecenoylcarnitine(5) in the mitochondria. MAR02659 (EC 2.3.1.7), encoded by CRAT or CPT2.
- L-carnitine [cytosol] + octadecenoylcarnitine(7) [mitochondria] <-> L-carnitine [mitochondria] + octadecenoylcarnitine(7) [cytosol]. MAR02661, encoded by SLC22A9 or SLC22A1 or SLC25A20 or SLC25A29 or SLC22A4.
- CoA + octadecenoylcarnitine(7) <-> cis-vaccenoyl-CoA + L-carnitine in the mitochondria. MAR02662 (EC 2.3.1.7), encoded by CRAT or CPT2.
- L-carnitine [cytosol] + L-oleoylcarnitine [mitochondria] <-> L-carnitine [mitochondria] + L-oleoylcarnitine [cytosol]. MAR02664, encoded by SLC22A9 or SLC22A1 or SLC25A20 or SLC25A29 or SLC22A4. PMID 14598172, 18406340, 6361812, 8132483, 1735445, 1988962, 2351134, 2355017, 7892212.
- CoA + L-oleoylcarnitine <-> L-carnitine + oleoyl-CoA in the mitochondria. MAR02665 (EC 2.3.1.7), encoded by CRAT or CPT2. PMID 1735445, 1988962, 2355017, 6361812, 7892212.
- (9E)-octadecenoylcarnitine [cytosol] + L-carnitine [mitochondria] <-> (9E)-octadecenoylcarnitine [mitochondria] + L-carnitine [cytosol]. MAR02667, encoded by SLC22A9 or SLC22A1 or SLC25A20 or SLC25A29 or SLC22A4.
- (9E)-octadecenoyl-CoA + L-carnitine <-> (9E)-octadecenoylcarnitine + CoA in the mitochondria. MAR02668 (EC 2.3.1.7), encoded by CRAT or CPT2.
- L-carnitine [cytosol] + pentadecanoylcarnitine [mitochondria] -> L-carnitine [mitochondria] + pentadecanoylcarnitine [cytosol]. MAR02624, encoded by SLC22A9 or SLC22A1 or SLC25A20 or SLC25A29 or SLC22A4. Closed in the default model.
- L-carnitine [cytosol] + octadecenoylcarnitine(11) [mitochondria] <-> L-carnitine [mitochondria] + octadecenoylcarnitine(11) [cytosol]. MAR02670, encoded by SLC22A9 or SLC22A1 or SLC25A20 or SLC25A29 or SLC22A4.
- (7Z)-octadecenoyl-CoA + L-carnitine <-> CoA + octadecenoylcarnitine(11) in the mitochondria. MAR02671 (EC 2.3.1.7), encoded by CRAT or CPT2.
- (6Z,9Z)-octadecadienoylcarnitine [cytosol] + L-carnitine [mitochondria] <-> (6Z,9Z)-octadecadienoylcarnitine [mitochondria] + L-carnitine [cytosol]. MAR02673, encoded by SLC22A9 or SLC22A1 or SLC25A20 or SLC25A29 or SLC22A4.
- (6Z,9Z)-octadecadienoyl-CoA + L-carnitine <-> (6Z,9Z)-octadecadienoylcarnitine + CoA in the mitochondria. MAR02674 (EC 2.3.1.7), encoded by CRAT or CPT2.
- L-carnitine [cytosol] + L-palmitoylcarnitine [mitochondria] -> L-carnitine [mitochondria] + L-palmitoylcarnitine [cytosol]. MAR02629, encoded by SLC22A9 or SLC22A1 or SLC25A20 or SLC25A29 or SLC22A4. PMID 14598172, 18406340, 6361812, 8132483, 1735445, 1988962, 2351134, 2355017, 7892212, 9399886. Closed in the default model.
- L-carnitine [cytosol] + nonadecanoylcarnitine [mitochondria] <-> L-carnitine [mitochondria] + nonadecanoylcarnitine [cytosol]. MAR02676, encoded by SLC22A9 or SLC22A1 or SLC25A20 or SLC25A29 or SLC22A4.
- CoA + nonadecanoylcarnitine <-> L-carnitine + nonadecanoyl-CoA in the mitochondria. MAR02677 (EC 2.3.1.7), encoded by CRAT or CPT2.
- eicosanoylcarnitine [mitochondria] + L-carnitine [cytosol] <-> eicosanoylcarnitine [cytosol] + L-carnitine [mitochondria]. MAR02679, encoded by SLC22A9 or SLC22A1 or SLC25A20 or SLC25A29 or SLC22A4.
- CoA + eicosanoylcarnitine <-> eicosanoyl-CoA + L-carnitine in the mitochondria. MAR02680 (EC 2.3.1.7), encoded by CRAT or CPT2.
- eicosenoylcarnitine(7) [mitochondria] + L-carnitine [cytosol] <-> eicosenoylcarnitine(7) [cytosol] + L-carnitine [mitochondria]. MAR02682, encoded by SLC22A9 or SLC22A1 or SLC25A20 or SLC25A29 or SLC22A4.
- (13Z)-eicosenoyl-CoA + L-carnitine <-> CoA + eicosenoylcarnitine(7) in the mitochondria. MAR02683 (EC 2.3.1.7), encoded by CRAT or CPT2.
- eicosenoylcarnitine(9) [mitochondria] + L-carnitine [cytosol] <-> eicosenoylcarnitine(9) [cytosol] + L-carnitine [mitochondria]. MAR02685, encoded by SLC22A9 or SLC22A1 or SLC25A20 or SLC25A29 or SLC22A4.
- (11Z)-eicosenoyl-CoA + L-carnitine <-> CoA + eicosenoylcarnitine(9) in the mitochondria. MAR02686 (EC 2.3.1.7), encoded by CRAT or CPT2.
- eicosenoylcarnitine(11) [mitochondria] + L-carnitine [cytosol] <-> eicosenoylcarnitine(11) [cytosol] + L-carnitine [mitochondria]. MAR02688, encoded by SLC22A9 or SLC22A1 or SLC25A20 or SLC25A29 or SLC22A4.
- 9-eicosenoyl-CoA + L-carnitine <-> CoA + eicosenoylcarnitine(11) in the mitochondria. MAR02689 (EC 2.3.1.7), encoded by CRAT or CPT2.
- (8Z,11Z)-eicosadienoylcarnitine [cytosol] + L-carnitine [mitochondria] <-> (8Z,11Z)-eicosadienoylcarnitine [mitochondria] + L-carnitine [cytosol]. MAR02691, encoded by SLC22A9 or SLC22A1 or SLC25A20 or SLC25A29 or SLC22A4.
- (8Z,11Z)-eicosadienoyl-CoA + L-carnitine <-> (8Z,11Z)-eicosadienoylcarnitine + CoA in the mitochondria. MAR02692 (EC 2.3.1.7), encoded by CRAT or CPT2.
- L-carnitine [cytosol] + palmitoleoyl-carnitine [mitochondria] -> L-carnitine [mitochondria] + palmitoleoyl-carnitine [cytosol]. MAR02638, encoded by SLC22A9 or SLC22A1 or SLC25A20 or SLC25A29 or SLC22A4. PMID 14598172, 18406340, 6361812, 8132483, 1735445, 1988962, 2351134, 2355017, 7892212. Closed in the default model.
- (5Z,8Z,11Z)-eicosatrienoylcarnitine [cytosol] + L-carnitine [mitochondria] <-> (5Z,8Z,11Z)-eicosatrienoylcarnitine [mitochondria] + L-carnitine [cytosol]. MAR02695, encoded by SLC22A9 or SLC22A1 or SLC25A20 or SLC25A29 or SLC22A4.
- (5Z,8Z,11Z)-eicosatrienoyl-CoA + L-carnitine <-> (5Z,8Z,11Z)-eicosatrienoylcarnitine + CoA in the mitochondria. MAR02697 (EC 2.3.1.7), encoded by CRAT or CPT2.
- heneicosanoylcarnitine [mitochondria] + L-carnitine [cytosol] <-> heneicosanoylcarnitine [cytosol] + L-carnitine [mitochondria]. MAR02700, encoded by SLC22A9 or SLC22A1 or SLC25A20 or SLC25A29 or SLC22A4.
- CoA + heneicosanoylcarnitine <-> heneicosanoyl-CoA + L-carnitine in the mitochondria. MAR02701 (EC 2.3.1.7), encoded by CRAT or CPT2.
- docosanoylcarnitine [mitochondria] + L-carnitine [cytosol] <-> docosanoylcarnitine [cytosol] + L-carnitine [mitochondria]. MAR02703, encoded by SLC22A9 or SLC22A1 or SLC25A20 or SLC25A29 or SLC22A4.
- CoA + docosanoylcarnitine <-> docosanoyl-CoA + L-carnitine in the mitochondria. MAR02704 (EC 2.3.1.7), encoded by CRAT or CPT2.
- docosenoylcarnitine [mitochondria] + L-carnitine [cytosol] <-> docosenoylcarnitine [cytosol] + L-carnitine [mitochondria]. MAR02706, encoded by SLC22A9 or SLC22A1 or SLC25A20 or SLC25A29 or SLC22A4.
- (13Z)-docosenoyl-CoA + L-carnitine <-> CoA + docosenoylcarnitine in the mitochondria. MAR02707 (EC 2.3.1.7), encoded by CRAT or CPT2.
- docosenoylcarnitine(11) [mitochondria] + L-carnitine [cytosol] <-> docosenoylcarnitine(11) [cytosol] + L-carnitine [mitochondria]. MAR02709, encoded by SLC22A9 or SLC22A1 or SLC25A20 or SLC25A29 or SLC22A4.
- (11Z)-docosenoyl-CoA + L-carnitine <-> CoA + docosenoylcarnitine(11) in the mitochondria. MAR02710 (EC 2.3.1.7), encoded by CRAT or CPT2.
- L-carnitine [cytosol] + octadecatrienoylcarnitine [mitochondria] <-> L-carnitine [mitochondria] + octadecatrienoylcarnitine [cytosol]. MAR02712, encoded by SLC22A9 or SLC22A1 or SLC25A20 or SLC25A29 or SLC22A4.
- CoA + octadecatrienoylcarnitine <-> L-carnitine + linolenoyl-CoA in the mitochondria. MAR02713 (EC 2.3.1.7), encoded by CRAT or CPT2.
- (6Z,9Z,12Z,15Z)-octadecatetraenoylcarnitine [cytosol] + L-carnitine [mitochondria] <-> (6Z,9Z,12Z,15Z)-octadecatetraenoylcarnitine [mitochondria] + L-carnitine [cytosol]. MAR02715, encoded by SLC22A9 or SLC22A1 or SLC25A20 or SLC25A29 or SLC22A4.
- (6Z,9Z,12Z,15Z)-octadecatetraenoyl-CoA + L-carnitine <-> (6Z,9Z,12Z,15Z)-octadecatetraenoylcarnitine + CoA in the mitochondria. MAR02716 (EC 2.3.1.7), encoded by CRAT or CPT2.
- (8Z,11Z,14Z,17Z)-eicosatetraenoylcarnitine [cytosol] + L-carnitine [mitochondria] <-> (8Z,11Z,14Z,17Z)-eicosatetraenoylcarnitine [mitochondria] + L-carnitine [cytosol]. MAR02718, encoded by SLC22A9 or SLC22A1 or SLC25A20 or SLC25A29 or SLC22A4.
- (8Z,11Z,14Z,17Z)-eicosatetraenoyl-CoA + L-carnitine <-> (8Z,11Z,14Z,17Z)-eicosatetraenoylcarnitine + CoA in the mitochondria. MAR02719 (EC 2.3.1.7), encoded by CRAT or CPT2.
- (7Z,10Z,13Z,16Z,19Z)-docosapentaenoylcarnitine [cytosol] + L-carnitine [mitochondria] <-> (7Z,10Z,13Z,16Z,19Z)-docosapentaenoylcarnitine [mitochondria] + L-carnitine [cytosol]. MAR02727, encoded by SLC22A9 or SLC22A1 or SLC25A20 or SLC25A29 or SLC22A4.
- (7Z,10Z,13Z,16Z,19Z)-docosapentaenoyl-CoA + L-carnitine <-> (7Z,10Z,13Z,16Z,19Z)-docosapentaenoylcarnitine + CoA in the mitochondria. MAR02729 (EC 2.3.1.7), encoded by CRAT or CPT2.
- docosahexaenoylcarnitine [mitochondria] + L-carnitine [cytosol] <-> docosahexaenoylcarnitine [cytosol] + L-carnitine [mitochondria]. MAR02731, encoded by SLC22A9 or SLC22A1 or SLC25A20 or SLC25A29 or SLC22A4.
- (5Z,8Z,11Z,14Z,17Z)-eicosapentaenoylcarnitine [cytosol] + L-carnitine [mitochondria] -> (5Z,8Z,11Z,14Z,17Z)-eicosapentaenoylcarnitine [mitochondria] + L-carnitine [cytosol]. MAR02722, encoded by SLC22A9 or SLC22A1 or SLC25A20 or SLC25A29 or SLC22A4. Closed in the default model.
- (5Z,8Z,11Z,14Z,17Z)-eicosapentaenoyl-CoA + L-carnitine <-> (5Z,8Z,11Z,14Z,17Z)-eicosapentaenoylcarnitine + CoA in the mitochondria. MAR02724 (EC 2.3.1.7), encoded by CRAT or CPT2.
- (11Z,14Z,17Z)-eicosatrienoylcarnitine [cytosol] + L-carnitine [mitochondria] <-> (11Z,14Z,17Z)-eicosatrienoylcarnitine [mitochondria] + L-carnitine [cytosol]. MAR02734, encoded by SLC22A9 or SLC22A1 or SLC25A20 or SLC25A29 or SLC22A4.
- (11Z,14Z,17Z)-eicosatrienoyl-CoA + L-carnitine <-> (11Z,14Z,17Z)-eicosatrienoylcarnitine + CoA in the mitochondria. MAR02735 (EC 2.3.1.7), encoded by CRAT or CPT2.
- 13,16,19-docosatrienoylcarnitine [cytosol] + L-carnitine [mitochondria] <-> 13,16,19-docosatrienoylcarnitine [mitochondria] + L-carnitine [cytosol]. MAR02737, encoded by SLC22A9 or SLC22A1 or SLC25A20 or SLC25A29 or SLC22A4.
- 13,16,19-docosatrienoyl-CoA + L-carnitine <-> 13,16,19-docosatrienoylcarnitine + CoA in the mitochondria. MAR02738 (EC 2.3.1.7), encoded by CRAT or CPT2.
- 10,13,16,19-docosatetraenoylcarnitine [cytosol] + L-carnitine [mitochondria] <-> 10,13,16,19-docosatetraenoylcarnitine [mitochondria] + L-carnitine [cytosol]. MAR02740, encoded by SLC22A9 or SLC22A1 or SLC25A20 or SLC25A29 or SLC22A4.
- 10,13,16,19-docosatetraenoyl-CoA + L-carnitine <-> 10,13,16,19-docosatetraenoylcarnitine + CoA in the mitochondria. MAR02741 (EC 2.3.1.7), encoded by CRAT or CPT2.
- L-carnitine [cytosol] + linoleic-carnitine [mitochondria] <-> L-carnitine [mitochondria] + linoleic-carnitine [cytosol]. MAR02744, encoded by SLC22A9 or SLC22A1 or SLC25A20 or SLC25A29 or SLC22A4.
- (4Z,7Z,10Z,13Z,16Z,19Z)-docosahexaenoyl-CoA + L-carnitine <-> CoA + docosahexaenoylcarnitine in the mitochondria. MAR02732 (EC 2.3.1.7), encoded by CRAT or CPT2.
- gamma-linolenoylcarnitine [mitochondria] + L-carnitine [cytosol] <-> gamma-linolenoylcarnitine [cytosol] + L-carnitine [mitochondria]. MAR02748, encoded by SLC22A9 or SLC22A1 or SLC25A20 or SLC25A29 or SLC22A4.
- CoA + gamma-linolenoylcarnitine <-> gamma-linolenoyl-CoA + L-carnitine in the mitochondria. MAR02750 (EC 2.3.1.7), encoded by CRAT or CPT2.
- eicosatrienoylcarnitine [mitochondria] + L-carnitine [cytosol] <-> eicosatrienoylcarnitine [cytosol] + L-carnitine [mitochondria]. MAR02753, encoded by SLC22A9 or SLC22A1 or SLC25A20 or SLC25A29 or SLC22A4.
- CoA + eicosatrienoylcarnitine <-> dihomo-gamma-linolenoyl-CoA + L-carnitine in the mitochondria. MAR02754 (EC 2.3.1.7), encoded by CRAT or CPT2.
- arachidonyl-carnitine + CoA <-> arachidonyl-CoA + L-carnitine in the mitochondria. MAR02758 (EC 2.3.1.7), encoded by CRAT or CPT2. KEGG R01923.
- L-carnitine [cytosol] + ocosatetraenoylcarnitine [mitochondria] <-> L-carnitine [mitochondria] + ocosatetraenoylcarnitine [cytosol]. MAR02760, encoded by SLC22A9 or SLC22A1 or SLC25A20 or SLC25A29 or SLC22A4.
- (7Z,10Z,13Z,16Z)-docosatetraenoyl-CoA + L-carnitine <-> CoA + ocosatetraenoylcarnitine in the mitochondria. MAR02761 (EC 2.3.1.7), encoded by CRAT or CPT2.
- (4Z,7Z,10Z,13Z,16Z)-docosapentaenoylcarnitine [cytosol] + L-carnitine [mitochondria] <-> (4Z,7Z,10Z,13Z,16Z)-docosapentaenoylcarnitine [mitochondria] + L-carnitine [cytosol]. MAR02764, encoded by SLC22A9 or SLC22A1 or SLC25A20 or SLC25A29 or SLC22A4.
- (4Z,7Z,10Z,13Z,16Z)-docosapentaenoyl-CoA + L-carnitine <-> (4Z,7Z,10Z,13Z,16Z)-docosapentaenoylcarnitine + CoA in the mitochondria. MAR02766 (EC 2.3.1.7), encoded by CRAT or CPT2.
- arachidonyl-carnitine [mitochondria] + L-carnitine [cytosol] -> arachidonyl-carnitine [cytosol] + L-carnitine [mitochondria]. MAR02757, encoded by SLC22A9 or SLC22A1 or SLC25A20 or SLC25A29 or SLC22A4. Closed in the default model.
- eicosadienoylcarnitine [mitochondria] + L-carnitine [cytosol] <-> eicosadienoylcarnitine [cytosol] + L-carnitine [mitochondria]. MAR02769, encoded by SLC22A9 or SLC22A1 or SLC25A20 or SLC25A29 or SLC22A4.
- (11Z,14Z)-eicosadienoyl-CoA + L-carnitine <-> CoA + eicosadienoylcarnitine in the mitochondria. MAR02770 (EC 2.3.1.7), encoded by CRAT or CPT2.
- (13Z,16Z)-docosadienoylcarnitine [cytosol] + L-carnitine [mitochondria] <-> (13Z,16Z)-docosadienoylcarnitine [mitochondria] + L-carnitine [cytosol]. MAR02772, encoded by SLC22A9 or SLC22A1 or SLC25A20 or SLC25A29 or SLC22A4.
- (13Z,16Z)-docosadienoyl-CoA + L-carnitine <-> (13Z,16Z)-docosadienoylcarnitine + CoA + H+ in the mitochondria. MAR02773 (EC 2.3.1.7), encoded by CRAT or CPT2.
- 10,13,16-docosatrienoylcarnitine [cytosol] + L-carnitine [mitochondria] <-> 10,13,16-docosatrienoylcarnitine [mitochondria] + L-carnitine [cytosol]. MAR02775, encoded by SLC22A9 or SLC22A1 or SLC25A20 or SLC25A29 or SLC22A4.
- 10,13,16-docosatrienoyl-CoA + L-carnitine <-> 10,13,16-docosatrienoylcarnitine + CoA in the mitochondria. MAR02776 (EC 2.3.1.7), encoded by CRAT or CPT2.
- 4,8-dimethylnonanoylcarnitine [cytosol] + L-carnitine [mitochondria] <-> 4,8-dimethylnonanoylcarnitine [mitochondria] + L-carnitine [cytosol]. MAR03520, no gene assigned. MetaNetX MNXR97625.
- 4(R),8-dimethyl-nonanoyl-CoA + L-carnitine <-> 4,8-dimethylnonanoylcarnitine + CoA in the mitochondria. MAR03519, no gene assigned. MetaNetX MNXR96377.
- 2(S),6-dimethyl-heptanoyl-CoA + L-carnitine -> 2,6-dimethylheptanoyl-carnitine + CoA in the mitochondria. MAR08417, no gene assigned. MetaNetX MNXR97521. Closed in the default model.
- 2,6-dimethylheptanoyl-carnitine [cytosol] + L-carnitine [mitochondria] -> 2,6-dimethylheptanoyl-carnitine [mitochondria] + L-carnitine [cytosol]. MAR08418, no gene assigned. MetaNetX MNXR96377. Closed in the default model.
- CoA + linoleic-carnitine -> L-carnitine + linoleoyl-CoA in the mitochondria. MAR02745 (EC 2.3.1.7), encoded by CRAT or CPT2.
- CoA + L-octanoylcarnitine -> L-carnitine + octanoyl-CoA in the mitochondria. MAR00163 (EC 2.3.1.137), encoded by CROT. PMID 1735445, 1988962, 2355017, 6361812, 7892212. KEGG R03779; MetaNetX MNXR108416, MNXR96425. Closed in the default model.